Phenylalanine metabolism in Francisella tularensis subsp. tularensis TI0902
Subsystem of Path2Models BMID000000141413, a genome-scale metabolic model of Francisella tularensis subsp. tularensis TI0902. It holds 5 reactions and 3 genes.
The model assigns no subsystems; reactions are grouped by the KEGG pathway of their KEGG reaction, so a group may be only a fragment of its pathway. Arrows are two-way because the pipeline did not curate directions.

1. L-Phenylalanine:2-oxoglutarate aminotransferase (MNXR32168_i), EC 2.6.1.1, 2.6.1.24, 2.6.1.42, 2.6.1.5, 2.6.1.57, 2.6.1.58, 2.6.1.60, 2.6.1.7, 2.6.1.9
   2-oxoglutarate + L-phenylalanine <-> keto-phenylpyruvate + L-glutamate  (intracellular)
   Genes: FTV_0839 or FTV_1114

2. L-phenylalanine:NAD+ oxidoreductase (deaminating) (MNXR7121_i), EC 1.4.1.20, 1.4.1.9
   H2O + NAD(+) + L-phenylalanine <-> H(+) + NADH(2-) + NH4(+) + keto-phenylpyruvate  (intracellular)
   Genes: FTV_0839 or FTV_1114

3. L-Phenylalanine:oxygen oxidoreductase (deaminating) (MNXR10200_i), EC 1.4.3.2
   H2O + dioxygen + L-phenylalanine <-> NH4(+) + keto-phenylpyruvate + hydrogen peroxide  (intracellular)
   Genes: FTV_0839 or FTV_1114

4. L-phenylalanine:pyruvate aminotransferase (MNXR8072_i), EC 2.6.1.58
   pyruvate + L-phenylalanine <-> keto-phenylpyruvate + L-alanine zwitterion  (intracellular)
   Genes: FTV_0839 or FTV_1114

5. L-Phenylalanine:oxygen 2-oxidoreductase (decarboxylating) (MNXR59176_i), EC 1.11.1.21, 1.11.1.7
   dioxygen + L-phenylalanine <-> CO(2) + 2-phenylacetamide  (intracellular)
   Genes: FTV_0679